One subsystem of Generated by homology with MetaCyc database (JunGeng/Microbiota-D3), a genome-scale metabolic model of Streptococcus vestibularis ATCC 49124: 3 reactions and 2 genes.

1. ribulose-phosphate 3-epimerase;ribulose phosphate 3-epimerase;pentose-5-phosphate 3-epimerase, EC 5.1.3.1
   D-ribulose 5-phosphate <=> D-xylulose 5-phosphate  (system)
   Genes: rpe [WP_002884311.1]

2. transketolase;D-fructose 6-phosphate:D-glyceraldehyde-3-phosphate glycolaldehydetransferase, EC 2.2.1.1
   D-erythrose 4-phosphate + D-xylulose 5-phosphate <=> beta-D-fructofuranose 6-phosphate + D-glyceraldehyde 3-phosphate  (system)
   Genes: WP_003097959.1

3. transketolase;sedoheptulose-7-phosphate:D-glyceraldehyde-3-phosphate glycoaldehyde transferase, EC 2.2.1.1
   Sedoheptulose7-phosphate + D-glyceraldehyde 3-phosphate <=> ribose-5-phosphate + D-xylulose 5-phosphate  (system)
   Genes: WP_003097959.1

Subsystem: pentose phosphate pathway (partial)